Cardiolipin Biosynthesis CL(14:0/22:5(7Z,10Z,13Z,16Z,19Z)/18:0/22:5(4Z,7Z,10Z,13Z,16Z)) (SMP0299216)

Organism: Mus musculus
Category: Metabolite Pathway / Metabolic

Summary
Cardiolipin (CL) is an important component of the inner mitochondrial membrane where it constitutes about 20% of the total lipid composition. It is essential for the optimal function of numerous enzymes that are involved in mitochondrial energy metabolism (Wikipedia). Cardiolipin biosynthesis occurs mainly in the mitochondria, but there also exists an alternative synthesis route for CDP-diacylglycerol that takes place in the endoplasmic reticulum. This second route may supplement this pathway. All membrane-localized enzymes are coloured dark green in the image. First, dihydroxyacetone phosphate (or glycerone phosphate) from glycolysis is used by the cytosolic enzyme glycerol-3-phosphate dehydrogenase [NAD(+)] to synthesize sn-glycerol 3-phosphate. Second, the mitochondrial outer membrane enzyme glycerol-3-phosphate acyltransferase esterifies an acyl-group to the sn-1 position of sn-glycerol 3-phosphate to form 1-acyl-sn-glycerol 3-phosphate (lysophosphatidic acid or LPA). Third, the enzyme 1-acyl-sn-glycerol-3-phosphate acyltransferase converts LPA into phosphatidic acid (PA or 1,2-diacyl-sn-glycerol 3-phosphate) by esterifying an acyl-group to the sn-2 position of the glycerol backbone. PA is then transferred to the inner mitochondrial membrane to continue cardiolipin synthesis. Fourth, magnesium-dependent phosphatidate cytidylyltransferase catalyzes the conversion of PA into CDP-diacylglycerol. Fifth, CDP-diacylglycerol--glycerol-3-phosphate 3-phosphatidyltransferase synthesizes phosphatidylglycerophosphate (PGP). Sixth, phosphatidylglycerophosphatase and protein-tyrosine phosphatase dephosphorylates PGP to form phosphatidylglycerol (PG). Last, cardiolipin synthase catalyzes the synthesis of cardiolipin by transferring a phosphatidyl group from a second CDP-diacylglycerol to PG. It requires a divalent metal cation cofactor.

References
PMID 3027100, PMID 3755721, PMID 3015943, PMID 1721057, PMID 16682971, PMID 16141072